Cardiolipin Biosynthesis CL(22:5(4Z,7Z,10Z,13Z,16Z)/18:4(6Z,9Z,12Z,15Z)/22:5(7Z,10Z,13Z,16Z,19Z)/18:1(9Z)) (SMP0244801)

Organism: Homo sapiens
Category: Metabolite Pathway / Metabolic

Summary
Cardiolipin (CL) is an important component of the inner mitochondrial membrane where it constitutes about 20% of the total lipid composition. It is essential for the optimal function of numerous enzymes that are involved in mitochondrial energy metabolism (Wikipedia). Cardiolipin biosynthesis occurs mainly in the mitochondria, but there also exists an alternative synthesis route for CDP-diacylglycerol that takes place in the endoplasmic reticulum. This second route may supplement this pathway. All membrane-localized enzymes are coloured dark green in the image. First, dihydroxyacetone phosphate (or glycerone phosphate) from glycolysis is used by the cytosolic enzyme glycerol-3-phosphate dehydrogenase [NAD(+)] to synthesize sn-glycerol 3-phosphate. Second, the mitochondrial outer membrane enzyme glycerol-3-phosphate acyltransferase esterifies an acyl-group to the sn-1 position of sn-glycerol 3-phosphate to form 1-acyl-sn-glycerol 3-phosphate (lysophosphatidic acid or LPA). Third, the enzyme 1-acyl-sn-glycerol-3-phosphate acyltransferase converts LPA into phosphatidic acid (PA or 1,2-diacyl-sn-glycerol 3-phosphate) by esterifying an acyl-group to the sn-2 position of the glycerol backbone. PA is then transferred to the inner mitochondrial membrane to continue cardiolipin synthesis. Fourth, magnesium-dependent phosphatidate cytidylyltransferase catalyzes the conversion of PA into CDP-diacylglycerol. Fifth, CDP-diacylglycerol--glycerol-3-phosphate 3-phosphatidyltransferase synthesizes phosphatidylglycerophosphate (PGP). Sixth, phosphatidylglycerophosphatase and protein-tyrosine phosphatase dephosphorylates PGP to form phosphatidylglycerol (PG). Last, cardiolipin synthase catalyzes the synthesis of cardiolipin by transferring a phosphatidyl group from a second CDP-diacylglycerol to PG. It requires a divalent metal cation cofactor.

Reactions among these elements
1. Dihydroxyacetone phosphate + NADH => Glycerol 3-phosphate + NAD; catalyst: Glycerol-3-phosphate dehydrogenase [NAD(+)], cytoplasmic (GPD1)
2. Osbondoyl-CoA + Glycerol 3-phosphate => Coenzyme A + LysoPA(22:5(4Z,7Z,10Z,13Z,16Z)/0:0); catalyst: Glycerol-3-phosphate acyltransferase (GPAM)

Proteins
Glycerol-3-phosphate dehydrogenase [NAD(+)], cytoplasmic (GPD1, P21695); 1-Acyl-sn-glycerol-3-phosphate acyltransferase epsilon (AGPAT5, Q9NUQ2); Phosphatidate cytidylyltransferase 2 (CDS2, O95674); CDP-diacylglycerol--glycerol-3-phosphate 3-phosphatidyltransferase, mitochondrial (PGS1, Q32NB8); Phosphatidylglycerophosphatase and protein-tyrosine phosphatase 1 (PTPMT1, Q8WUK0); Cardiolipin synthase (CRLS1, Q9UJA2); Glycerol-3-phosphate acyltransferase

Genes in the diagram
GPAM

Metabolites
CDP-DG(22:5(7Z,10Z,13Z,16Z,19Z)/18:1(9Z)); Coenzyme A; Cytidine monophosphate; Cytidine triphosphate; Dihydroxyacetone phosphate; Glycerol 3-phosphate; Hydrogen Ion; LysoPA(22:5(4Z,7Z,10Z,13Z,16Z)/0:0); NAD; NADH; Osbondoyl-CoA; PA(22:5(4Z,7Z,10Z,13Z,16Z)/18:4(6Z,9Z,12Z,15Z)); PG(16:0/16:0); Phosphate; Pyrophosphate; Stearidonoyl-CoA; Water

References
PMID 16678169, PMID 21173190, PMID 22409430, PMID 16460752, PMID 24549054, PMID 7772607, PMID 14702039, PMID 17974005